A KEGG organism pathway
Organism: Mycobacterium kiyosense (Prokaryotes > Bacteria > Actinomycetota > Mycobacterium)
The steps and any description are KEGG's general ones. This genome's genes are matched to them by orthology.
Only part of this genome's gene assignments is listed here. (part 4 of 8)

[Reaction sequence 56 (genes listed for only part of it)]
Step 5: (S)-Malate <=> Fumarate. Reaction R01082 (fumC), as in step 9 of reaction sequence 3.
Step 6: Fumarate <=> Succinate. Reaction R02164 (IWGMT90018_05290, sdhA, IWGMT90018_05270, sdhB, sdhC, sdhD), as in step 8 of reaction sequence 3.
Step 7: Succinate <=> Succinyl-CoA. Reaction R00405 (sucD, sucC), as in step 7 of reaction sequence 3.
Step 8: Succinyl-CoA <=> 2-Oxoglutarate. Reaction R01197 (IWGMT90018_20260, IWGMT90018_20270), as in the alternative to steps 4-5 of reaction sequence 3.
Step 9: 2-Oxoglutarate <=> Isocitrate. Reaction R00267 (IWGMT90018_02330), as in step 3 of reaction sequence 3.
Step 10: Isocitrate <=> cis-Aconitate. Reaction R01900 (acn), as in step 2 of reaction sequence 3.
Step 11: cis-Aconitate <=> Citrate. Reaction R01325 (acn), as in step 2 of reaction sequence 3.
Step 12: Citrate <=> (3S)-Citryl-CoA. Reaction R01322.
Step 13: (3S)-Citryl-CoA <=> Oxaloacetate + Acetyl-CoA. Reaction R00354.

[Reaction sequence 57 (genes listed for only part of it)]
Step 1: Acetyl-CoA <=> Malonyl-CoA. Reaction R00742 (IWGMT90018_12890, accD6), as in step 1 of reaction sequence 29.
Step 2: Malonyl-CoA + Acyl-carrier protein <=> Malonyl-[acyl-carrier protein]. Reaction R01626 (fabD2, fabD, IWGMT90018_41140), as in step 2 of reaction sequence 29.
Step 3: Long-chain acyl-CoA + Malonyl-[acyl-carrier protein] => Long-chain 3-oxoacyl-[acyl-carrier protein]. Long-chain acyl-CoA + Malonyl-[acyl-carrier protein] <=> Long-chain 3-oxoacyl-[acyl-carrier protein] + CoA + CO2 (R13257, EC 2.3.1.301). Catalysed by mycobacterial beta-ketoacyl-[acyl-carrier protein] synthase III: fabH (IWGMT90018_08660).
Step 4: From the product of step 2: Long-chain acyl-[acyl-carrier protein] + Malonyl-[acyl-carrier protein] => Long-chain 3-oxoacyl-[acyl-carrier protein]. Long-chain acyl-[acyl-carrier protein] + Malonyl-[acyl-carrier protein] <=> Long-chain 3-oxoacyl-[acyl-carrier protein] + CO2 + Acyl-carrier protein (R13258, EC 2.3.1.293). Catalysed by meromycolic acid 3-oxoacyl-[acyl-carrier protein] synthase I: kasA (IWGMT90018_24130).
Step 5: Long-chain 3-oxoacyl-[acyl-carrier protein] => Long-chain (3R)-3-hydroxyacyl-[acyl-carrier protein]. Reaction R13259.
Step 6: Long-chain (3R)-3-hydroxyacyl-[acyl-carrier protein] => Long-chain trans-2-enoyl-[acyl-carrier protein]. Long-chain (3R)-3-hydroxyacyl-[acyl-carrier protein] <=> Long-chain trans-2-enoyl-[acyl-carrier protein] + H2O (R13260, EC 4.2.1.-). Catalysed by meromycolic acid (3R)-3-hydroxyacyl-[acyl-carrier protein] dehydratase HadB: hadB (IWGMT90018_09650).
Step 7: Long-chain trans-2-enoyl-[acyl-carrier protein] => Long-chain acyl-[acyl-carrier protein]. Long-chain acyl-[acyl-carrier protein] + NAD+ <=> Long-chain trans-2-enoyl-[acyl-carrier protein] + NADH + H+ (R13261, EC 1.3.1.118). Catalysed by meromycolic acid enoyl-[acyl-carrier protein] reductase: inhA (IWGMT90018_34860).
Step 8: From the product of step 2: Very-long-chain acyl-[acyl-carrier protein] + Malonyl-[acyl-carrier protein] => Very-long-chain 3-oxoacyl-[acyl-carrier protein]. Very-long-chain acyl-[acyl-carrier protein] + Malonyl-[acyl-carrier protein] <=> Very-long-chain 3-oxoacyl-[acyl-carrier protein] + CO2 + Acyl-carrier protein (R13262, EC 2.3.1.293). Catalysed by meromycolic acid 3-oxoacyl-[acyl-carrier protein] synthase I: kasA.
Step 9: Very-long-chain 3-oxoacyl-[acyl-carrier protein] => Very-long-chain (3R)-3-hydroxyacyl-[acyl-carrier protein]. Reaction R13263.
Step 10: Very-long-chain (3R)-3-hydroxyacyl-[acyl-carrier protein] => Very-long-chain trans-2-enoyl-[acyl-carrier protein]. Very-long-chain (3R)-3-hydroxyacyl-[acyl-carrier protein] <=> Very-long-chain trans-2-enoyl-[acyl-carrier protein] + H2O (R13264, EC 4.2.1.-). Catalysed by meromycolic acid (3R)-3-hydroxyacyl-[acyl-carrier protein] dehydratase HadB: hadB.
Step 11: Very-long-chain trans-2-enoyl-[acyl-carrier protein] => Very-long-chain acyl-[acyl-carrier protein]. Very-long-chain acyl-[acyl-carrier protein] + NAD+ <=> Very-long-chain trans-2-enoyl-[acyl-carrier protein] + NADH + H+ (R13265, EC 1.3.1.118). Catalysed by meromycolic acid enoyl-[acyl-carrier protein] reductase: inhA.
Step 12: From the product of step 2: Ultra-long-chain mono-unsaturated acyl-[acyl-carrier protein] + Malonyl-[acyl-carrier protein] <=> Ultra-long-chain mono-unsaturated 3-oxo-fatty acyl-[acyl-carrier protein]. Ultra-long-chain mono-unsaturated acyl-[acyl-carrier protein] + Malonyl-[acyl-carrier protein] <=> Ultra-long-chain mono-unsaturated 3-oxo-fatty acyl-[acyl-carrier protein] + CO2 + Acyl-carrier protein (R13266, EC 2.3.1.293). Catalysed by meromycolic acid 3-oxoacyl-[acyl-carrier protein] synthase I: kasA.
Step 13: Ultra-long-chain mono-unsaturated 3-oxo-fatty acyl-[acyl-carrier protein] <=> Ultra-long-chain mono-unsaturated (3R)-3-hydroxyacyl-[acyl-carrier protein]. Reaction R13267.
Step 14: Ultra-long-chain mono-unsaturated (3R)-3-hydroxyacyl-[acyl-carrier protein] <=> Ultra-long-chain mono-unsaturated trans-2-enoyl-[acyl-carrier protein]. Ultra-long-chain mono-unsaturated (3R)-3-hydroxyacyl-[acyl-carrier protein] <=> Ultra-long-chain mono-unsaturated trans-2-enoyl-[acyl-carrier protein] + H2O (R13268, EC 4.2.1.-). Catalysed by meromycolic acid (3R)-3-hydroxyacyl-[acyl-carrier protein] dehydratase HadB: hadB.
Step 15: Ultra-long-chain mono-unsaturated trans-2-enoyl-[acyl-carrier protein] <=> Ultra-long-chain mono-unsaturated acyl-[acyl-carrier protein]. Ultra-long-chain mono-unsaturated acyl-[acyl-carrier protein] + NAD+ <=> Ultra-long-chain mono-unsaturated trans-2-enoyl-[acyl-carrier protein] + NADH + H+ (R13269, EC 1.3.1.118). Catalysed by meromycolic acid enoyl-[acyl-carrier protein] reductase: inhA.
Step 16: From the product of step 2: Ultra-long-chain di-unsaturated acyl-[acyl-carrier protein] + Malonyl-[acyl-carrier protein] <=> Ultra-long-chain di-unsaturated 3-oxo-fatty acyl-[acyl-carrier protein]. Ultra-long-chain di-unsaturated acyl-[acyl-carrier protein] + Malonyl-[acyl-carrier protein] <=> Ultra-long-chain di-unsaturated 3-oxo-fatty acyl-[acyl-carrier protein] + CO2 + Acyl-carrier protein (R13270, EC 2.3.1.294). Catalysed by meromycolic acid 3-oxoacyl-[acyl-carrier protein] synthase II: IWGMT90018_24120, IWGMT90018_57110.
Step 17: Ultra-long-chain di-unsaturated 3-oxo-fatty acyl-[acyl-carrier protein] <=> Ultra-long-chain di-unsaturated (3R)-3-hydroxyacyl-[acyl-carrier protein]. Reaction R13271.
Step 18: Ultra-long-chain di-unsaturated (3R)-3-hydroxyacyl-[acyl-carrier protein] <=> Ultra-long-chain di-unsaturated trans-2-enoyl-[acyl-carrier protein]. Ultra-long-chain di-unsaturated (3R)-3-hydroxyacyl-[acyl-carrier protein] <=> Ultra-long-chain di-unsaturated trans-2-enoyl-[acyl-carrier protein] + H2O (R13272, EC 4.2.1.-). Catalysed by meromycolic acid (3R)-3-hydroxyacyl-[acyl-carrier protein] dehydratase HadB: hadB.
Step 19: Ultra-long-chain di-unsaturated trans-2-enoyl-[acyl-carrier protein] <=> Ultra-long-chain di-unsaturated acyl-[acyl-carrier protein]. Ultra-long-chain di-unsaturated acyl-[acyl-carrier protein] + NAD+ <=> Ultra-long-chain di-unsaturated trans-2-enoyl-[acyl-carrier protein] + NADH + H+ (R13273, EC 1.3.1.118). Catalysed by meromycolic acid enoyl-[acyl-carrier protein] reductase: inhA.

[Reaction sequence 58 (genes listed for only part of it)]
Step 1: GTP <=> Formamidopyrimidine nucleoside triphosphate. GTP + H2O <=> Formamidopyrimidine nucleoside triphosphate (R00428, EC 3.5.4.16). Catalysed by GTP cyclohydrolase IA: folE (IWGMT90018_58050).
Step 2: Formamidopyrimidine nucleoside triphosphate <=> 2,5-Diaminopyrimidine nucleoside triphosphate. Formamidopyrimidine nucleoside triphosphate + H2O <=> 2,5-Diaminopyrimidine nucleoside triphosphate + Formate (R05046, EC 3.5.4.16). Catalysed by GTP cyclohydrolase IA: folE.
Step 3: 2,5-Diaminopyrimidine nucleoside triphosphate <=> 2,5-Diamino-6-(5'-triphosphoryl-3',4'-trihydroxy-2'-oxopentyl)-amino-4-oxopyrimidine (R05048, EC 3.5.4.16). Catalysed by GTP cyclohydrolase IA: folE.
Step 4: 2,5-Diamino-6-(5'-triphosphoryl-3',4'-trihydroxy-2'-oxopentyl)-amino-4-oxopyrimidine <=> 7,8-Dihydroneopterin 3'-triphosphate. 7,8-Dihydroneopterin 3'-triphosphate + H2O <=> 2,5-Diamino-6-(5'-triphosphoryl-3',4'-trihydroxy-2'-oxopentyl)-amino-4-oxopyrimidine (R04639, EC 3.5.4.16). Catalysed by GTP cyclohydrolase IA: folE.
Step 5: 7,8-Dihydroneopterin 3'-triphosphate <=> Dihydroneopterin phosphate. Reaction R04638.
Step 6: Dihydroneopterin phosphate <=> 7,8-Dihydroneopterin. Reaction R04621.
Step 7: 7,8-Dihydroneopterin <=> 6-(Hydroxymethyl)-7,8-dihydropterin. 7,8-Dihydroneopterin <=> Glycolaldehyde + 6-(Hydroxymethyl)-7,8-dihydropterin (R03504, EC 4.1.2.25). Catalysed by 7,8-dihydroneopterin aldolase/epimerase/oxygenase: folB (IWGMT90018_58030).
Step 8: 6-(Hydroxymethyl)-7,8-dihydropterin <=> 6-Hydroxymethyl-7,8-dihydropterin diphosphate. ATP + 6-(Hydroxymethyl)-7,8-dihydropterin <=> AMP + 6-Hydroxymethyl-7,8-dihydropterin diphosphate (R03503, EC 2.7.6.3). Catalysed by 2-amino-4-hydroxy-6-hydroxymethyldihydropteridine diphosphokinase: folK (IWGMT90018_58020).
Step 9: From the product of step 7: 6-(Hydroxymethyl)-7,8-dihydropterin <=> Dihydropteroate. 6-(Hydroxymethyl)-7,8-dihydropterin + 4-Aminobenzoate <=> Dihydropteroate + H2O (R03066, EC 2.5.1.15). Catalysed by dihydropteroate synthase: folP2 (IWGMT90018_48470), folP (IWGMT90018_58040).
Step 10: From the product of step 8: 6-Hydroxymethyl-7,8-dihydropterin diphosphate <=> Dihydropteroate. 6-Hydroxymethyl-7,8-dihydropterin diphosphate + 4-Aminobenzoate <=> Diphosphate + Dihydropteroate (R03067, EC 2.5.1.15). Catalysed by dihydropteroate synthase: folP2, folP.
Step 11: Dihydropteroate <=> Dihydrofolate. ATP + Dihydropteroate + L-Glutamate <=> ADP + Orthophosphate + Dihydrofolate (R02237, EC 6.3.2.12, 6.3.2.17). Catalysed by dihydrofolate synthase / folylpolyglutamate synthase: folC (IWGMT90018_20350).
Step 12: Dihydrofolate <=> Tetrahydrofolate. Tetrahydrofolate + NAD+ <=> Dihydrofolate + NADH + H+ (R00936, EC 1.5.1.3). Catalysed by dihydrofolate reductase: folA (IWGMT90018_38740). Alternatively: Tetrahydrofolate + NADP+ <=> Dihydrofolate + NADPH + H+ (R00939, EC 1.5.1.3). Catalysed by dihydrofolate reductase: folA.

[Reaction sequence 59]
Step 1: Uroporphyrinogen III <=> Precorrin 2. Reaction R03194 (cysG, IWGMT90018_08400), as in step 6 of reaction sequence 15.
Step 2: Precorrin 2 <=> Precorrin 3A. S-Adenosyl-L-methionine + Precorrin 2 <=> S-Adenosyl-L-homocysteine + Precorrin 3A + H+ (R03948, EC 2.1.1.130). Catalysed by precorrin-2 C20-methyltransferase / precorrin-3B C17-methyltransferase: cobIJ (IWGMT90018_27300).
Step 3: Precorrin 3A <=> Precorrin 3B. Precorrin 3A + Oxygen + NADH + H+ <=> Precorrin 3B + NAD+ + H2O (R05217, EC 1.14.13.83). Catalysed by precorrin-3B synthase: cobG (IWGMT90018_27320).
Step 4: Precorrin 3B <=> Precorrin 4. S-Adenosyl-L-methionine + Precorrin 3B <=> S-Adenosyl-L-homocysteine + Precorrin 4 (R05180, EC 2.1.1.131). Catalysed by precorrin-2 C20-methyltransferase / precorrin-3B C17-methyltransferase: cobIJ.
Step 5: Precorrin 4 <=> Precorrin 5. S-Adenosyl-L-methionine + Precorrin 4 <=> S-Adenosyl-L-homocysteine + Precorrin 5 (R05181, EC 2.1.1.133). Catalysed by precorrin-4/cobalt-precorrin-4 C11-methyltransferase: cobM (IWGMT90018_27280).
Step 6: Precorrin 5 <=> Precorrin 6X. Precorrin 6X + Acetate + S-Adenosyl-L-homocysteine <=> Precorrin 5 + S-Adenosyl-L-methionine + H2O (R05219, EC 2.1.1.152). Catalysed by precorrin-6A synthase: cobF (IWGMT90018_52610).
Step 7: Precorrin 6X <=> Precorrin 6Y. Precorrin 6Y + NADP+ <=> Precorrin 6X + NADPH + H+ (R05150, EC 1.3.1.54). Catalysed by precorrin-6A/cobalt-precorrin-6A reductase: cobK (IWGMT90018_27290).
Step 8: Precorrin 6Y <=> Precorrin 8X. 2 S-Adenosyl-L-methionine + Precorrin 6Y <=> 2 S-Adenosyl-L-homocysteine + Precorrin 8X + CO2 (R05149, EC 2.1.1.132). Catalysed by precorrin-6B C5,15-methyltransferase / cobalt-precorrin-6B C5,C15-methyltransferase: cobL (IWGMT90018_27270).
Step 9: Precorrin 8X <=> Hydrogenobyrinate (R05177, EC 5.4.99.61). Catalysed by precorrin-8X/cobalt-precorrin-8 methylmutase: cobH (IWGMT90018_27310).
Step 10: Hydrogenobyrinate <=> Hydrogenobyrinate a,c diamide. Hydrogenobyrinate + 2 L-Glutamine + 2 ATP + 2 H2O <=> Hydrogenobyrinate a,c diamide + 2 Orthophosphate + 2 L-Glutamate + 2 ADP (R05224, EC 6.3.5.9). Catalysed by cobyrinic acid a,c-diamide synthase: cobB_2 (IWGMT90018_39430).
Step 11: Hydrogenobyrinate a,c diamide <=> Cob(II)yrinate a,c diamide. Hydrogenobyrinate a,c diamide + Cobalt ion + ATP + H2O <=> Cob(II)yrinate a,c diamide + Orthophosphate + ADP + H+ (R05227, EC 6.6.1.2). Catalysed by cobaltochelatase CobN: cobN (IWGMT90018_27420).

[Reaction sequence 60 (genes listed for only part of it)]
Step 1: L-Glutamate <=> L-Glutamyl-tRNA(Glu). tRNA(Glu) + L-Glutamate + ATP <=> L-Glutamyl-tRNA(Glu) + Diphosphate + AMP (R05578, EC 6.1.1.17). Catalysed by glutamyl-tRNA synthetase: gltX (IWGMT90018_18640).
Step 2: L-Glutamyl-tRNA(Glu) <=> (S)-4-Amino-5-oxopentanoate. Reaction R04109 (hemA), as in step 1 of reaction sequence 13.
Step 3: (S)-4-Amino-5-oxopentanoate <=> 5-Aminolevulinate. Reaction R02272 (hemL), as in step 2 of reaction sequence 13.
Step 4: 5-Aminolevulinate <=> Porphobilinogen. Reaction R00036 (hemB), as in step 3 of reaction sequence 13.
Step 5: Porphobilinogen <=> Hydroxymethylbilane. Reaction R00084 (hemC), as in step 4 of reaction sequence 13.
Step 6: Hydroxymethylbilane <=> Uroporphyrinogen III. Reaction R03165 (IWGMT90018_05370, IWGMT90018_08400), as in step 5 of reaction sequence 13.
Step 7: Uroporphyrinogen III <=> Coproporphyrinogen III. Reaction R03197 (hemE), as in step 6 of reaction sequence 13.
Step 8: Coproporphyrinogen III <=> Protoporphyrinogen IX. Reaction R03220 or R06895.
Step 9: Protoporphyrinogen IX <=> Protoporphyrin. Protoporphyrinogen IX + 3 Oxygen <=> Protoporphyrin + 3 Hydrogen peroxide (R03222, EC 1.3.3.4). Catalysed by protoporphyrinogen/coproporphyrinogen III oxidase: IWGMT90018_38020, IWGMT90018_43040, IWGMT90018_44240, hemG_1, IWGMT90018_45460, hemG_2, IWGMT90018_45880, IWGMT90018_45940, IWGMT90018_46060, IWGMT90018_56120.
Step 10: Protoporphyrin <=> Heme. Protoporphyrin + Fe2+ <=> Heme + 2 H+ (R00310, EC 4.98.1.1). Catalysed by protoporphyrin/coproporphyrin ferrochelatase: hemH.

[Reaction sequence 61 (genes listed for only part of it)]
Step 1: GTP <=> 2,5-Diamino-6-(5-phospho-D-ribosylamino)pyrimidin-4(3H)-one. GTP + 4 H2O <=> Formate + 2,5-Diamino-6-(5-phospho-D-ribosylamino)pyrimidin-4(3H)-one + 2 Orthophosphate (R00425, EC 3.5.4.25). Catalysed by 3,4-dihydroxy 2-butanone 4-phosphate synthase / GTP cyclohydrolase II: ribBA (IWGMT90018_35590).
Step 2: 2,5-Diamino-6-(5-phospho-D-ribosylamino)pyrimidin-4(3H)-one <=> 5-Amino-6-(5'-phosphoribosylamino)uracil. 2,5-Diamino-6-(5-phospho-D-ribosylamino)pyrimidin-4(3H)-one + H2O <=> 5-Amino-6-(5'-phosphoribosylamino)uracil + Ammonia (R03459, EC 3.5.4.26). Catalysed by diaminohydroxyphosphoribosylaminopyrimidine deaminase / 5-amino-6-(5-phosphoribosylamino)uracil reductase: ribG (IWGMT90018_35630).
Step 3: 5-Amino-6-(5'-phosphoribosylamino)uracil <=> 5-Amino-6-(5'-phospho-D-ribitylamino)uracil. 5-Amino-6-(5'-phospho-D-ribitylamino)uracil + NADP+ <=> 5-Amino-6-(5'-phosphoribosylamino)uracil + NADPH + H+ (R03458, EC 1.1.1.193). Catalysed by diaminohydroxyphosphoribosylaminopyrimidine deaminase / 5-amino-6-(5-phosphoribosylamino)uracil reductase: ribG.
Step 4: 5-Amino-6-(5'-phospho-D-ribitylamino)uracil <=> 5-Amino-6-(1-D-ribitylamino)uracil. Reaction R07280.
Step 5: New starting compound: D-Ribulose 5-phosphate <=> L-3,4-Dihydroxybutan-2-one 4-phosphate. D-Ribulose 5-phosphate <=> L-3,4-Dihydroxybutan-2-one 4-phosphate + Formate (R07281, EC 4.1.99.12). Catalysed by 3,4-dihydroxy 2-butanone 4-phosphate synthase / GTP cyclohydrolase II: ribBA.
Step 6: 5-Amino-6-(1-D-ribitylamino)uracil + L-3,4-Dihydroxybutan-2-one 4-phosphate <=> 6,7-Dimethyl-8-(D-ribityl)lumazine. 5-Amino-6-(1-D-ribitylamino)uracil + L-3,4-Dihydroxybutan-2-one 4-phosphate <=> 6,7-Dimethyl-8-(D-ribityl)lumazine + 2 H2O + Orthophosphate (R04457, EC 2.5.1.78). Catalysed by 6,7-dimethyl-8-ribityllumazine synthase: ribH (IWGMT90018_35580).
Step 7: 6,7-Dimethyl-8-(D-ribityl)lumazine <=> Riboflavin. 2 6,7-Dimethyl-8-(D-ribityl)lumazine <=> Riboflavin + 5-Amino-6-(1-D-ribitylamino)uracil (R00066, EC 2.5.1.9). Catalysed by riboflavin synthase: ribE (IWGMT90018_35600).
Step 8: Riboflavin <=> FMN. ATP + Riboflavin <=> ADP + FMN (R00549, EC 2.7.1.26). Catalysed by riboflavin kinase / FMN adenylyltransferase: ribF (IWGMT90018_39130).
Step 9: FMN <=> FAD. ATP + FMN <=> Diphosphate + FAD (R00161, EC 2.7.7.2). Catalysed by riboflavin kinase / FMN adenylyltransferase: ribF.

[Reaction sequence 62 (genes listed for only part of it)]
Step 1: D-Glyceraldehyde 3-phosphate + Pyruvate <=> 1-Deoxy-D-xylulose 5-phosphate. Pyruvate + D-Glyceraldehyde 3-phosphate <=> 1-Deoxy-D-xylulose 5-phosphate + CO2 (R05636, EC 2.2.1.7). Catalysed by 1-deoxy-D-xylulose-5-phosphate synthase: dxs (IWGMT90018_38070).
Step 2: 1-Deoxy-D-xylulose 5-phosphate <=> 2-C-Methyl-D-erythritol 4-phosphate. 2-C-Methyl-D-erythritol 4-phosphate + NADP+ <=> 1-Deoxy-D-xylulose 5-phosphate + NADPH + H+ (R05688, EC 1.1.1.267). Catalysed by 1-deoxy-D-xylulose-5-phosphate reductoisomerase: dxr (IWGMT90018_39810).
Step 3: 2-C-Methyl-D-erythritol 4-phosphate <=> 4-(Cytidine 5'-diphospho)-2-C-methyl-D-erythritol. Reaction R05633.
Step 4: 4-(Cytidine 5'-diphospho)-2-C-methyl-D-erythritol <=> 2-Phospho-4-(cytidine 5'-diphospho)-2-C-methyl-D-erythritol. 4-(Cytidine 5'-diphospho)-2-C-methyl-D-erythritol + ATP <=> 2-Phospho-4-(cytidine 5'-diphospho)-2-C-methyl-D-erythritol + ADP (R05634, EC 2.7.1.148). Catalysed by 4-diphosphocytidyl-2-C-methyl-D-erythritol kinase: ispE (IWGMT90018_51480).
Step 5: 2-Phospho-4-(cytidine 5'-diphospho)-2-C-methyl-D-erythritol <=> 2-C-Methyl-D-erythritol 2,4-cyclodiphosphate. 2-Phospho-4-(cytidine 5'-diphospho)-2-C-methyl-D-erythritol <=> 2-C-Methyl-D-erythritol 2,4-cyclodiphosphate + CMP (R05637, EC 4.6.1.12). Catalysed by 2-C-methyl-D-erythritol 2,4-cyclodiphosphate synthase: ispF (IWGMT90018_57770).
Step 6: 2-C-Methyl-D-erythritol 2,4-cyclodiphosphate <=> 1-Hydroxy-2-methyl-2-butenyl 4-diphosphate. 2-C-Methyl-D-erythritol 2,4-cyclodiphosphate + 2 Reduced ferredoxin <=> 1-Hydroxy-2-methyl-2-butenyl 4-diphosphate + H2O + 2 Oxidized ferredoxin (R08689, EC 1.17.7.1). Catalysed by (E)-4-hydroxy-3-methylbut-2-enyl-diphosphate synthase: ispG (IWGMT90018_39790). Alternatively: 1-Hydroxy-2-methyl-2-butenyl 4-diphosphate + H2O + Oxidized flavodoxin <=> 2-C-Methyl-D-erythritol 2,4-cyclodiphosphate + Reduced flavodoxin (R10859, EC 1.17.7.3). Catalysed by (E)-4-hydroxy-3-methylbut-2-enyl-diphosphate synthase: ispG.
Step 7: 1-Hydroxy-2-methyl-2-butenyl 4-diphosphate <=> Isopentenyl diphosphate. 1-Hydroxy-2-methyl-2-butenyl 4-diphosphate + 2 Reduced ferredoxin + 2 H+ <=> Isopentenyl diphosphate + 2 Oxidized ferredoxin + H2O (R05884, EC 1.17.7.4). Catalysed by 4-hydroxy-3-methylbut-2-en-1-yl diphosphate reductase: ispH1 (IWGMT90018_50140).
Step 8: Isopentenyl diphosphate <=> Dimethylallyl diphosphate (R01123, EC 5.3.3.2). Catalysed by isopentenyl-diphosphate Delta-isomerase: fni (IWGMT90018_17950).

[Reaction sequence 63]
Step 1: L-Glutamine <=> Carbamoyl phosphate. Reaction R00575 (carB, carA), as in step 2 of reaction sequence 21.
Step 2: Carbamoyl phosphate <=> N-Carbamoyl-L-aspartate. Carbamoyl phosphate + L-Aspartate <=> Orthophosphate + N-Carbamoyl-L-aspartate (R01397, EC 2.1.3.2). Catalysed by aspartate carbamoyltransferase catalytic subunit: pyrB (IWGMT90018_35890).
Step 3: N-Carbamoyl-L-aspartate <=> (S)-Dihydroorotate. (S)-Dihydroorotate + H2O <=> N-Carbamoyl-L-aspartate (R01993, EC 3.5.2.3). Catalysed by dihydroorotase: pyrC (IWGMT90018_35880).
Step 4: (S)-Dihydroorotate <=> Orotate. (S)-Dihydroorotate + Fumarate <=> Orotate + Succinate (R01867, EC 1.3.98.1). Catalysed by dihydroorotate dehydrogenase (fumarate): IWGMT90018_31380. Alternatively: (S)-Dihydroorotate + Quinone <=> Orotate + Hydroquinone (R01868, EC 1.3.5.2). Catalysed by dihydroorotate dehydrogenase: IWGMT90018_26650.
Step 5: Orotate + 5-Phospho-alpha-D-ribose 1-diphosphate <=> Orotidine 5'-phosphate. Orotidine 5'-phosphate + Diphosphate <=> Orotate + 5-Phospho-alpha-D-ribose 1-diphosphate (R01870, EC 2.4.2.10). Catalysed by orotate phosphoribosyltransferase: pyrE (IWGMT90018_06730).
Step 6: Orotidine 5'-phosphate <=> UMP. Orotidine 5'-phosphate <=> UMP + CO2 (R00965, EC 4.1.1.23). Catalysed by orotidine-5'-phosphate decarboxylase: pyrF (IWGMT90018_35840).

[Reaction sequence 64 (genes listed for only part of it)]
Step 1: Chorismate <=> Isochorismate (R01717, EC 5.4.4.2). Catalysed by isochorismate synthase: menF (IWGMT90018_13870).
Step 2: Isochorismate <=> 2-Succinyl-5-enolpyruvyl-6-hydroxy-3-cyclohexene-1-carboxylate. Isochorismate + 2-Oxoglutarate <=> 2-Succinyl-5-enolpyruvyl-6-hydroxy-3-cyclohexene-1-carboxylate + CO2 (R08165, EC 2.2.1.9). Catalysed by 2-succinyl-5-enolpyruvyl-6-hydroxy-3-cyclohexene-1-carboxylate synthase: IWGMT90018_08920.
Step 3: 2-Succinyl-5-enolpyruvyl-6-hydroxy-3-cyclohexene-1-carboxylate <=> (1R,6R)-6-Hydroxy-2-succinylcyclohexa-2,4-diene-1-carboxylate. Reaction R08166.
Step 4: (1R,6R)-6-Hydroxy-2-succinylcyclohexa-2,4-diene-1-carboxylate <=> 2-Succinylbenzoate. 2-Succinylbenzoate + H2O <=> (1R,6R)-6-Hydroxy-2-succinylcyclohexa-2,4-diene-1-carboxylate (R04031, EC 4.2.1.113). Catalysed by o-succinylbenzoate synthase: menC (IWGMT90018_08880).
Step 5: 2-Succinylbenzoate <=> 2-Succinylbenzoyl-CoA. ATP + 2-Succinylbenzoate + CoA <=> AMP + Diphosphate + 2-Succinylbenzoyl-CoA (R04030, EC 6.2.1.26). Catalysed by o-succinylbenzoate---CoA ligase: menE (IWGMT90018_08720).
Step 6: 2-Succinylbenzoyl-CoA <=> 1,4-Dihydroxy-2-naphthoyl-CoA. 2-Succinylbenzoyl-CoA <=> 1,4-Dihydroxy-2-naphthoyl-CoA + H2O (R07263, EC 4.1.3.36). Catalysed by naphthoate synthase: menB (IWGMT90018_08810).
Step 7: 1,4-Dihydroxy-2-naphthoyl-CoA <=> 1,4-Dihydroxy-2-naphthoate. Reaction R07262.
Step 8: 1,4-Dihydroxy-2-naphthoate + all-trans-Polyprenyl diphosphate <=> Demethylmenaquinol. all-trans-Polyprenyl diphosphate + 1,4-Dihydroxy-2-naphthoate <=> Demethylmenaquinol + Diphosphate + CO2 (R10757, EC 2.5.1.74). Catalysed by 1,4-dihydroxy-2-naphthoate polyprenyltransferase: menA (IWGMT90018_08670).
Step 9: Demethylmenaquinol <=> Menaquinol. Demethylmenaquinol + S-Adenosyl-L-methionine <=> Menaquinol + S-Adenosyl-L-homocysteine (R09736, EC 2.1.1.163). Catalysed by demethylmenaquinone methyltransferase / 2-methoxy-6-polyprenyl-1,4-benzoquinol methylase: menG (IWGMT90018_08960), IWGMT90018_26180, IWGMT90018_26390.

[Reaction sequence 65]
Step 1: 5-Amino-6-(1-D-ribitylamino)uracil <=> 5-Amino-5-(4-hydroxybenzyl)-6-(D-ribitylimino)-5,6-dihydrouracil. 5-Amino-6-(1-D-ribitylamino)uracil + L-Tyrosine + S-Adenosyl-L-methionine <=> 5-Amino-5-(4-hydroxybenzyl)-6-(D-ribitylimino)-5,6-dihydrouracil + Iminoglycine + L-Methionine + 5'-Deoxyadenosine (R12161, EC 2.5.1.147). Catalysed by FO synthase: fbiC (IWGMT90018_48980).
Step 2: 5-Amino-5-(4-hydroxybenzyl)-6-(D-ribitylimino)-5,6-dihydrouracil <=> 7,8-Didemethyl-8-hydroxy-5-deazariboflavin. 5-Amino-5-(4-hydroxybenzyl)-6-(D-ribitylimino)-5,6-dihydrouracil + S-Adenosyl-L-methionine <=> 7,8-Didemethyl-8-hydroxy-5-deazariboflavin + Ammonia + L-Methionine + 5'-Deoxyadenosine (R12162, EC 4.3.1.32). Catalysed by FO synthase: fbiC.
Step 3: New starting compound: (2S)-2-Phospholactate <=> (2S)-Lactyl-2-diphospho-5'-guanosine. (2S)-2-Phospholactate + GTP <=> (2S)-Lactyl-2-diphospho-5'-guanosine + Diphosphate (R09397, EC 2.7.7.68). Catalysed by 2-phospho-L-lactate/phosphoenolpyruvate guanylyltransferase: cofC (IWGMT90018_18720).
Step 4: (2S)-Lactyl-2-diphospho-5'-guanosine + 7,8-Didemethyl-8-hydroxy-5-deazariboflavin <=> Coenzyme F420-0. 7,8-Didemethyl-8-hydroxy-5-deazariboflavin + (2S)-Lactyl-2-diphospho-5'-guanosine <=> Coenzyme F420-0 + GMP (R09398, EC 2.7.8.28). Catalysed by LPPG:FO 2-phospho-L-lactate transferase: cofD (IWGMT90018_13210).
Step 5: Coenzyme F420-0 <=> Coenzyme F420-1. Coenzyme F420-0 + GTP + L-Glutamate <=> Coenzyme F420-1 + GDP + Orthophosphate (R09399, EC 6.3.2.31). Catalysed by dehydro coenzyme F420 reductase / coenzyme F420-0:L-glutamate ligase / coenzyme F420-1:gamma-L-glutamate ligase: fbiB (IWGMT90018_13200).
Step 6: Coenzyme F420-1 <=> Coenzyme F420. Coenzyme F420-1 + GTP + L-Glutamate <=> Coenzyme F420 + GDP + Orthophosphate (R09400, EC 6.3.2.34). Catalysed by dehydro coenzyme F420 reductase / coenzyme F420-0:L-glutamate ligase / coenzyme F420-1:gamma-L-glutamate ligase: fbiB.

[Reaction sequence 66 (genes listed for only part of it)]
Step 1: Phosphoenolpyruvate + D-Erythrose 4-phosphate <=> 2-Dehydro-3-deoxy-D-arabino-heptonate 7-phosphate. Reaction R01826.
Step 2: 2-Dehydro-3-deoxy-D-arabino-heptonate 7-phosphate <=> 3-Dehydroquinate. 2-Dehydro-3-deoxy-D-arabino-heptonate 7-phosphate <=> 3-Dehydroquinate + Orthophosphate (R03083, EC 4.2.3.4). Catalysed by 3-dehydroquinate synthase: aroB (IWGMT90018_36260).
Step 3: 3-Dehydroquinate <=> 3-Dehydroshikimate. 3-Dehydroquinate <=> 3-Dehydroshikimate + H2O (R03084, EC 4.2.1.10). Catalysed by 3-dehydroquinate dehydratase II: aroQ (IWGMT90018_36250).
Step 4: 3-Dehydroshikimate <=> Shikimate. Reaction R02413.
Step 5: Shikimate <=> Shikimate 3-phosphate. ATP + Shikimate <=> ADP + Shikimate 3-phosphate (R02412, EC 2.7.1.71). Catalysed by shikimate kinase: aroK_2 (IWGMT90018_36270).
Step 6: Shikimate 3-phosphate <=> 5-O-(1-Carboxyvinyl)-3-phosphoshikimate. Phosphoenolpyruvate + Shikimate 3-phosphate <=> Orthophosphate + 5-O-(1-Carboxyvinyl)-3-phosphoshikimate (R03460, EC 2.5.1.19). Catalysed by 3-phosphoshikimate 1-carboxyvinyltransferase: aroA (IWGMT90018_13670).
Step 7: 5-O-(1-Carboxyvinyl)-3-phosphoshikimate <=> Chorismate. 5-O-(1-Carboxyvinyl)-3-phosphoshikimate <=> Chorismate + Orthophosphate (R01714, EC 4.2.3.5). Catalysed by chorismate synthase: aroC (IWGMT90018_36280).

[Reaction sequence 67 (genes listed for only part of it)]
Step 1: Chorismate <=> Anthranilate. Chorismate + Ammonia <=> Anthranilate + Pyruvate + H2O (R00985, EC 4.1.3.27). Catalysed by anthranilate synthase component I: trpE (IWGMT90018_33400). Alternatively: Chorismate + L-Glutamine <=> Anthranilate + Pyruvate + L-Glutamate (R00986, EC 4.1.3.27). Catalysed by anthranilate synthase component I: trpE.
Step 2: Anthranilate <=> N-(5-Phospho-D-ribosyl)anthranilate. Reaction R01073.
Step 3: N-(5-Phospho-D-ribosyl)anthranilate <=> 1-(2-Carboxyphenylamino)-1-deoxy-D-ribulose 5-phosphate (R03509, EC 5.3.1.24). Catalysed by phosphoribosyl isomerase A: priA_1.
Step 4: 1-(2-Carboxyphenylamino)-1-deoxy-D-ribulose 5-phosphate <=> Indoleglycerol phosphate. 1-(2-Carboxyphenylamino)-1-deoxy-D-ribulose 5-phosphate <=> Indoleglycerol phosphate + CO2 + H2O (R03508, EC 4.1.1.48). Catalysed by indole-3-glycerol phosphate synthase: trpC (IWGMT90018_33380).
Step 5: Indoleglycerol phosphate <=> L-Tryptophan. L-Serine + Indoleglycerol phosphate <=> L-Tryptophan + D-Glyceraldehyde 3-phosphate + H2O (R02722, EC 4.2.1.20). Catalysed by tryptophan synthase alpha chain: trpA (IWGMT90018_33360); tryptophan synthase beta chain: trpB (IWGMT90018_33370).

[Reaction sequence 68 (genes listed for only part of it)]
Step 1: L-Leucine <=> 4-Methyl-2-oxopentanoate. L-Leucine + 2-Oxoglutarate <=> 4-Methyl-2-oxopentanoate + L-Glutamate (R01090, EC 2.6.1.42). Catalysed by branched-chain amino acid aminotransferase: ilvE.
Step 2: 4-Methyl-2-oxopentanoate + Enzyme N6-(lipoyl)lysine => [Dihydrolipoyllysine-residue (2-methylpropanoyl)transferase] S-(3-methylbutanoyl)dihydrolipoyllysine. Reaction R07601 then R07602.
Step 3: [Dihydrolipoyllysine-residue (2-methylpropanoyl)transferase] S-(3-methylbutanoyl)dihydrolipoyllysine <=> 3-Methylbutanoyl-CoA + Enzyme N6-(dihydrolipoyl)lysine. Reaction R04097.
Step 4: Enzyme N6-(dihydrolipoyl)lysine <=> Enzyme N6-(lipoyl)lysine. Reaction R07618 (lpdC), as in step 6 of reaction sequence 3.
Step 5: From the product of step 3: 3-Methylbutanoyl-CoA <=> 3-Methylcrotonyl-CoA. 3-Methylbutanoyl-CoA + FAD <=> 3-Methylcrotonyl-CoA + FADH2 (R04095, EC 1.3.8.7). Catalysed by acyl-CoA dehydrogenase: IWGMT90018_00340, IWGMT90018_01980, acd_1, fadE1, fadE2, fadE4, IWGMT90018_15260, fadE23, IWGMT90018_22770, IWGMT90018_30840, IWGMT90018_44760, acd_3, IWGMT90018_47480, fadE13, IWGMT90018_54320, IWGMT90018_54490, IWGMT90018_60880.
Step 6: 3-Methylcrotonyl-CoA <=> 3-Methylglutaconyl-CoA. ATP + 3-Methylcrotonyl-CoA + HCO3- <=> ADP + Orthophosphate + 3-Methylglutaconyl-CoA (R04138, EC 6.4.1.4). Catalysed by 3-methylcrotonyl-CoA carboxylase alpha subunit: accA1 (IWGMT90018_19610); 3-methylcrotonyl-CoA carboxylase beta subunit: accD1 (IWGMT90018_19600).
Step 7: 3-Methylglutaconyl-CoA <=> (S)-3-Hydroxy-3-methylglutaryl-CoA. Reaction R02085.
Step 8: (S)-3-Hydroxy-3-methylglutaryl-CoA <=> Acetoacetate. (S)-3-Hydroxy-3-methylglutaryl-CoA <=> Acetyl-CoA + Acetoacetate (R01360, EC 4.1.3.4). Catalysed by hydroxymethylglutaryl-CoA lyase: IWGMT90018_15280.

[Reaction sequence 69 (genes listed for only part of it)]
Step 1: D-Glucose 1-phosphate <=> ADP-glucose. Reaction R00948 (glgC), as in step 3 of reaction sequence 40.
Step 2: ADP-glucose <=> Amylose. Reaction R02421.
Step 3: Amylose <=> Starch. Reaction R02110 (glgB, IWGMT90018_18120), as in step 5 of reaction sequence 40.
Step 4: Starch <=> Maltodextrin. Starch + n H2O <=> (n+1) Maltodextrin (R11261, EC 3.2.1.68). Catalysed by isoamylase: glgX_1 (IWGMT90018_31420), glgX_2 (IWGMT90018_33810).
Step 5: Maltodextrin <=> 1-alpha-D-[(1->4)-alpha-D-Glucosyl](n-1)-alpha-D-glucopyranoside (R01824, EC 5.4.99.15). Catalysed by (1->4)-alpha-D-glucan 1-alpha-D-glucosylmutase: treY (IWGMT90018_33820).
Step 6: 1-alpha-D-[(1->4)-alpha-D-Glucosyl](n-1)-alpha-D-glucopyranoside <=> alpha,alpha-Trehalose. 1-alpha-D-[(1->4)-alpha-D-Glucosyl](n-1)-alpha-D-glucopyranoside + H2O <=> alpha,alpha-Trehalose + Maltodextrin (R11256, EC 3.2.1.141). Catalysed by maltooligosyltrehalose trehalohydrolase: treZ (IWGMT90018_33830).

[Reaction sequence 70 (genes listed for only part of it)]
Step 1: Sulfur-carrier protein <=> Adenylyl-[sulfur-carrier protein]. Reaction R07459.
Step 2: Adenylyl-[sulfur-carrier protein] <=> Thiocarboxy-[sulfur-carrier protein]. Reaction R07461.
Step 3: New starting compound: Glycine <=> Iminoglycine. Glycine + Oxygen <=> Iminoglycine + Hydrogen peroxide (R07463, EC 1.4.3.19). Catalysed by glycine oxidase: thiO (IWGMT90018_07220).

The pathway described above: Metabolic pathways - Mycobacterium kiyosense
KEGG pathway mky01100
